One subsystem of metaCycRxns (SysBioChalmers/RAVEN), a genome-scale metabolic model of an organism or community that the file does not name: 3 reactions.

1. 3-phosphatidyl-1'-glycerol-3'-phosphate synthase, EC 2.7.8.5
   CDP-DAG + Glycerol-3-phosphate → CMP + 1-(3-sn-phosphatidyl)-sn-glycerol 3-phosphate + H+

2. PGP phosphatase, EC 3.1.3.27
   1-(3-sn-phosphatidyl)-sn-glycerol 3-phosphate + H2O → L-1-PHOSPHATIDYL-GLYCEROL + Phosphate

3. CARDIOLIPSYN-RXN
   2 L-1-PHOSPHATIDYL-GLYCEROL → CARDIOLIPIN + Glycerol

Subsystem: cardiolipin biosynthesis I